DF (cumbof/muODE): pyrimidine ribonucleosides degradation
Organism: an organism or community that the file does not name
5 reactions and 2 genes.

1. Uridine:phosphate alpha-D-ribosyltransferase (rxn01366_c0), EC 2.4.2.3, 2.4.2.2
   Phosphate + Uridine <=> Uracil + Ribose 1-phosphate  (cytosol)
   Genes: CP102279_1_1711

2. deoxyuridine:orthophosphate 2-deoxy-D-ribosyltransferase (rxn01799_c0), EC 2.4.2.3, 2.4.2.2
   Phosphate + Deoxyuridine <=> Uracil + deoxyribose-1-phosphate  (cytosol)
   Genes: CP102279_1_1710

3. Cytidine:orthophosphate alpha-D-ribosyltransferase (rxn01648_c0), EC 2.4.2.3, 2.4.2.2
   Phosphate + Cytidine <=> Ribose 1-phosphate + Cytosine  (cytosol)
   Genes: CP102279_1_1711

4. 5-fluorouridine:phosphate alpha-D-ribosyltransferase (rxn11757_c0), EC 2.4.2.3, 2.4.2.2
   Ribose 1-phosphate + 5-FU <=> Phosphate + 5-Fluorouridine  (cytosol)
   Genes: CP102279_1_1711

5. Pyrimidine-nucleoside:orthophosphate alpha-D-ribosyltransferase (rxn01650_c0), EC 2.4.2.3, 2.4.2.2
   Phosphate + N-D-Ribosylpyrimidine => H+ + Ribose 1-phosphate + Pyrimidine  (cytosol)
   Genes: CP102279_1_1711

Genes: CP102279_1_1711, CP102279_1_1710